Riboflavin metabolism in Rubrivivax gelatinosus IL144
Subsystem of KBase model GCF_000284255.1, a genome-scale metabolic model of Rubrivivax gelatinosus IL144. It holds 9 reactions and 6 genes.
The model file names no subsystems; reactions are grouped by the subsystem or pathway that their identifiers have in BiGG, VMH, KEGG or MetaCyc, so a group may be only a fragment of its pathway.

reaction | equation | compartment | EC | gene rule | PMID
rxn05040_c0: D-ribulose 5-phosphate formate-lyase (L-3,4-dihydroxybutan-2-one 4-phosphate-forming) | D-Ribulose5-phosphate => Formate + H+ + 3-4-dihydroxy-2-butanone4-phosphate | cytosol | 4.1.99.12 | RGE_RS11915 and RGE_RS19065 | -
rxn03080_c0: 5-amino-6-(D-ribitylamino)uracil butanedionetransferase | 4--1-D-Ribitylamino-5-aminouracil + 3-4-dihydroxy-2-butanone4-phosphate <=> 2 H2O + Phosphate + H+ + 6-7-Dimethyl-8--1-D-ribityllumazine | cytosol | 2.5.1.78 | RGE_RS19070 | -
rxn00048_c0: 6,7-Dimethyl-8-(1-D-ribityl)lumazine:6,7-dimethyl-8-(1-D-ribityl)lumazine 2,3-butanediyltransferase | H+ + 2 6-7-Dimethyl-8--1-D-ribityllumazine => Riboflavin + 4--1-D-Ribitylamino-5-aminouracil | cytosol | 2.5.1.9 | RGE_RS05775 | -
rxn00392_c0: ATP:riboflavin 5'-phosphotransferase | ATP + Riboflavin <=> ADP + FMN + H+ | cytosol | 2.7.1.26 | RGE_RS06890 | -
rxn00122_c0: ATP:FMN adenylyltransferase | ATP + FMN => PPi + FAD | cytosol | 2.7.7.2 | RGE_RS06890 | -
rxn00300_c0: GTP 7,8-8,9-dihydrolase (diphosphate-forming) | 3 H2O + GTP => PPi + Formate + 3 H+ + 2,5-Diamino-6-(5'-phosphoribosylamino)-4-pyrimidineone | cytosol | 3.5.4.25 | RGE_RS19065 | -
rxn02475_c0: 2,5-Diamino-6-hydroxy-4-(5-phosphoribosylamino)-pyrimidine 2-aminohydrolase | H2O + H+ + 2,5-Diamino-6-(5'-phosphoribosylamino)-4-pyrimidineone => NH3 + 5-Amino-6--5-phosphoribosylaminouracil | cytosol | 3.5.4.26 | RGE_RS19055 | -
rxn02474_c0: 5-amino-6-(5-phosphoribitylamino)uracil:NADP+ 1'-oxidoreductase | NADP + 5-Amino-6--5-phosphoribitylaminouracil <=> NADPH + H+ + 5-Amino-6--5-phosphoribosylaminouracil | cytosol | 1.1.1.193 | RGE_RS19055 | -
rxn05039_c0: pyrimidine phosphatase | H2O + 5-Amino-6--5-phosphoribitylaminouracil => Phosphate + 4--1-D-Ribitylamino-5-aminouracil | cytosol | 3.1.3.-, 3.1.3.104 | - | -